One subsystem of AGORA2 Escherichia coli P0305260 3, a genome-scale metabolic model of Escherichia coli P0305260 3, version 2.01: 23 reactions and 33 genes.

- Citrate ⇌ cis-Aconitate + H2O in the cytosol. aconitase (half-reaction A, Citrate hydro-lyase) (EC 4.2.1.3), encoded by ECP03052603_RS00535 or (ECP03052603_RS07290 and ECP03052603_RS07290). MetaNetX MNXR443.
- cis-Aconitate + H2O ⇌ Isocitrate in the cytosol. aconitase (half-reaction B, Isocitrate hydro-lyase) (EC 4.2.1.3), encoded by ECP03052603_RS00535 or (ECP03052603_RS07290 and ECP03052603_RS07290). MetaNetX MNXR30609.
- Isocitrate + NAD+ → 2-Oxoglutarate + CO2 + NADH in the cytosol. isocitrate dehydrogenase NAD irreversible, no gene assigned.
- 2-Oxoglutarate + H+ + Thiamine diphosphate → 3-Carboxy-1-hydroxypropyl-ThPP + CO2 in the cytosol. 2-oxoglutarate dehydrogenase (EC 1.2.4.2), encoded by 1116192.3.103_13.peg or 1116192.3.792_11.peg or 1116192.3.793_12.peg. MetaNetX MNXR70375.
- 3-Carboxy-1-hydroxypropyl-ThPP + lipoamide ⇌ S-Succinyldihydrolipoamide + Thiamine diphosphate in the cytosol. 3-Carboxy-1-hydroxypropyl-ThPP:lipoamide (EC 1.2.4.2), encoded by 1116192.3.103_13.peg or 1116192.3.792_11.peg or 1116192.3.793_12.peg. MetaNetX MNXR79613.
- Isocitrate + NADP+ → 2-Oxoglutarate + CO2 + NADPH in the cytosol. Isocitrate Dehydrogenase (NADP) (EC 1.1.1.42), encoded by 1116192.3.1235_7.peg.
- Isocitrate → glyoxylate + Succinate in the cytosol. Isocitrate lyase (EC 4.1.3.1), encoded by 1116192.3.4275_41.peg. MetaNetX MNXR31733.
- FAD + Succinate → FADH2 + Fumarate in the cytosol. succinate dehydrogenase, no gene assigned.
- Fumarate + Menaquinol 8 → Menaquinone 8 + Succinate in the cytosol. fumarate reductase (EC 1.3.99.1), encoded by 1116192.3.4444_26.peg or 1116192.3.4445_24.peg or 1116192.3.4447_22.peg. MetaNetX MNXR26704.
- Menaquinone 8 + Succinate → Fumarate + Menaquinol 8 in the cytosol. succinate dehydrogenase (irreversible) (menaquinone8), encoded by 1116192.3.788_29.peg or 1116192.3.789_33.peg.
- 2-Demethylmenaquinol 8 + Fumarate → 2-Demethylmenaquinone 8 + Succinate in the cytosol. fumarate reductase (EC 1.3.99.1), encoded by 1116192.3.4444_26.peg or 1116192.3.4445_24.peg or 1116192.3.4447_22.peg. MetaNetX MNXR69006.
- Ubiquinone-8 + Succinate → Fumarate + Ubiquinol-8 in the cytosol. succinate dehydrogenase (irreversible) (EC 1.3.5.2), encoded by 1116192.3.788_29.peg or 1116192.3.789_33.peg. MetaNetX MNXR69008.
- Fumarate + Ubiquinol-8 → Ubiquinone-8 + Succinate in the cytosol. fumarate reductase (EC 1.3.99.1), no gene assigned.
- ATP + CoA + Succinate ⇌ ADP + phosphate + Succinyl-CoA in the cytosol. succinyl-CoA synthetase (ADP-forming) (EC 6.2.1.5), encoded by 1116192.3.794_21.peg or 1116192.3.795_20.peg. MetaNetX MNXR4958.
- dihydrolipoamide + Succinyl-CoA → S-Succinyldihydrolipoamide + CoA in the cytosol. succinyl-CoA:enzyme N6-(dihydrolipoyl)lysine S-succinyltransferase, irreversible, encoded by 1116192.3.103_13.peg or 1116192.3.792_11.peg or 1116192.3.793_12.peg.
- Fumarate + H2O ⇌ L-malate in the cytosol. Fumarase (EC 4.2.1.2), encoded by 1116192.3.1728_36.peg or 1116192.3.1729_34.peg or 1116192.3.4412_35.peg or 1116192.3.4430_36.peg. Rhea 12463; KEGG R01082; MetaNetX MNXR99705.
- FAD + L-malate → FADH2 + Oxaloacetate in the cytosol. (S)-Malate:FAD oxidoreductase, irreversible, encoded by ECP03052603_RS12230.
- L-malate + NAD+ ⇌ H+ + NADH + Oxaloacetate in the cytosol. Malate Dehydrogenase (EC 1.1.1.299, 1.1.1.37), encoded by 1116192.3.3465_38.peg. Rhea 21435; KEGG R00342; MetaNetX MNXR101439.
- Citrate + CoA + H+ ⇌ Acetyl-CoA + H2O + Oxaloacetate in the cytosol. Oxaloacetate synthase, reversible (EC 2.3.3.1, 2.3.3.3, 4.1.3.7), encoded by 1116192.3.787.peg. MetaNetX MNXR1298.
- ATP + Oxaloacetate → ADP + CO2 + Phosphoenolpyruvate in the cytosol. phosphoenolpyruvate carboxykinase (EC 4.1.1.49), no gene assigned.
- L-malate + NAD+ → CO2 + NADH + Pyruvate in the cytosol. malic enzyme (NAD) (EC 1.1.1.38), encoded by ECP03052603_RS24090 or ECP03052603_RS08090. MetaNetX MNXR3470.
- Citrate → Acetate + Oxaloacetate in the cytosol. Citrate Lyase (EC 4.1.3.6), encoded by ECP03052603_RS03495 or ECP03052603_RS03490 or ECP03052603_RS03500. Rhea 10763; KEGG R00362; MetaNetX MNXR96731.
- FADH2 + Ubiquinone-8 ⇌ FAD + Ubiquinol-8 in the cytosol. succinate dehyrdogenase (EC 1.3.99.1), encoded by ((ECP03052603_RS03980 or ECP03052603_RS22555) and (ECP03052603_RS03975 or ECP03052603_RS22560 or ECP03052603_RS22830)) or ECP03052603_RS03965 or ECP03052603_RS03970. MetaNetX MNXR84240.

Genes: 1116192.3.103_13.peg, 1116192.3.792_11.peg, 1116192.3.793_12.peg, ECP03052603_RS00535, ECP03052603_RS07290, ECP03052603_RS03495, ECP03052603_RS03490, ECP03052603_RS03500, 1116192.3.4444_26.peg, 1116192.3.4445_24.peg, 1116192.3.4447_22.peg, 1116192.3.1728_36.peg, 1116192.3.1729_34.peg, 1116192.3.4412_35.peg, 1116192.3.4430_36.peg, 1116192.3.1235_7.peg, 1116192.3.4275_41.peg, ECP03052603_RS12230, 1116192.3.3465_38.peg, ECP03052603_RS24090, ECP03052603_RS08090, 1116192.3.787.peg, ECP03052603_RS03980, ECP03052603_RS22555, ECP03052603_RS03975, ECP03052603_RS22560, ECP03052603_RS22830, ECP03052603_RS03965, ECP03052603_RS03970, 1116192.3.788_29.peg, 1116192.3.789_33.peg, 1116192.3.794_21.peg, 1116192.3.795_20.peg

Subsystem: Citric acid cycle